biotin-carboxyl carrier protein assembly in an organism or community that the file does not name
Subsystem of bin_219 (David-Lee86/min-com-choc), a genome-scale metabolic model of an organism or community that the file does not name. It holds 4 reactions and 7 genes.

1. Biotin holoenzyme synthetase
   a [biotin carboxyl-carrier protein]-L-lysine + biotin + ATP -> diphosphate + AMP + a [biotin carboxyl-carrier protein]-N6-biotinyl-L-lysine + H+  (cytosol)

2. RXN-7101
   2 a [biotin carboxyl-carrier protein]-N6-biotinyl-L-lysine -> a [biotin carboxyl-carrier-protein dimer]-N6-biotinyl-L-lysine  (cytosol)

3. biotin carboxylase
   a [biotin carboxyl-carrier-protein dimer]-N6-biotinyl-L-lysine + hydrogencarbonate + ATP -> phosphate + a [carboxyl-carrier protein dimer]-N6-carboxybiotinyl-L-lysine + ADP + H+  (cytosol)
   Genes: (bin_219_contig26_130298_130564_+) or (bin_219_contig9_238_1590_-) or (bin_219_contig26_130587_131657_+)

4. RXN0-5055
   acetyl-CoA + a [carboxyl-carrier protein dimer]-N6-carboxybiotinyl-L-lysine -> malonyl-CoA + a [biotin carboxyl-carrier-protein dimer]-N6-biotinyl-L-lysine  (cytosol)
   Genes: (bin_219_contig29_172896_173204_-) or (bin_219_contig47_95710_96399_-) or (bin_219_contig29_172562_172870_-) or (bin_219_contig29_172375_172518_-)

Genes: bin_219_contig26_130298_130564_+, bin_219_contig9_238_1590_-, bin_219_contig26_130587_131657_+, bin_219_contig29_172896_173204_-, bin_219_contig47_95710_96399_-, bin_219_contig29_172562_172870_-, bin_219_contig29_172375_172518_-